Organism: Homo sapiens
Category: Metabolic

Summary
A triglyceride (TG, triacylglycerol, TAG, or triacylglyceride) is an ester derived from glycerol and three fatty acids. Triglycerides are the main constituents of body fat in humans and other animals, as well as vegetable fat. They are also present in the blood to enable the bidirectional transference of adipose fat and blood glucose from the liver, and are a major component of human skin oils. (Wikipedia) De novo biosynthesis of triglycerides is also known as the phosphatidic acid pathway, and it is mainly associated with the liver and adipose tissue. All membrane-localized enzymes are coloured dark green in the image. First, dihydroxyacetone phosphate (or glycerone phosphate) from glycolysis is used by the cytosolic enzyme glycerol-3-phosphate dehydrogenase [NAD(+)] to synthesize sn-glycerol 3-phosphate. Second, the mitochondrial outer membrane enzyme glycerol-3-phosphate acyltransferase esterifies an acyl-group to the sn-1 position of sn-glycerol 3-phosphate to form 1-acyl-sn-glycerol 3-phosphate (lysophosphatidic acid or LPA). The next three steps are localized to the endoplasmic reticulum membrane. The enzyme 1-acyl-sn-glycerol-3-phosphate acyltransferase converts LPA into phosphatidic acid (1,2-diacyl-sn-glycerol 3-phosphate) by esterifying an acyl-group to the sn-2 position of the glycerol backbone. Next, magnesium-dependent phosphatidate phosphatase catalyzes the conversion of phosphatidic acid into diacylglycerol. Last, the enzyme diacylglycerol O-acyltransferase synthesizes triacylglycerol from diacylglycerol and a fatty acyl-CoA.

Proteins
Glycerol-3-phosphate acyltransferase 1, mitochondrial (GPAM, Q9HCL2); Glycerol-3-phosphate dehydrogenase [NAD(+)], cytoplasmic (GPD1, P21695); 1-acyl-sn-glycerol-3-phosphate acyltransferase alpha (AGPAT1, Q99943); Diacylglycerol O-acyltransferase 1 (DGAT1, O75907); Phosphatidate phosphatase LPIN1 (LPIN1, Q14693)

Metabolites
Anteisopentacosanoyl-CoA; Coenzyme A; DG(a-25:0/12:0/0:0); Dihydroxyacetone phosphate; Glycerol 3-phosphate; Hydrogen Ion; LPA(a-25:0/0:0); Lauroyl-CoA; NAD; NADH; Nonadecanoyl-CoA; PA(a-25:0/12:0); Phosphate; TG(a-25:0/12:0/19:0); Water

Reactions and transport
1. NADH + Dihydroxyacetone phosphate + Hydrogen Ion => NAD + Glycerol 3-phosphate; catalysed by Glycerol-3-phosphate dehydrogenase [NAD(+)], cytoplasmic (GPD1)
2. Anteisopentacosanoyl-CoA + Glycerol 3-phosphate => Coenzyme A + LPA(a-25:0/0:0); catalysed by Glycerol-3-phosphate acyltransferase 1, mitochondrial (GPAM)
3. LPA(a-25:0/0:0) + Lauroyl-CoA => Coenzyme A + PA(a-25:0/12:0); catalysed by 1-acyl-sn-glycerol-3-phosphate acyltransferase alpha (AGPAT1)
4. Water + PA(a-25:0/12:0) => Phosphate + DG(a-25:0/12:0/0:0); catalysed by Phosphatidate phosphatase LPIN1 (LPIN1)
5. Nonadecanoyl-CoA + DG(a-25:0/12:0/0:0) => Coenzyme A + TG(a-25:0/12:0/19:0); catalysed by Diacylglycerol O-acyltransferase 1 (DGAT1)

Linked pathways
Glycolysis via Dihydroxyacetone phosphate

References
PMID 18238778, PMID 21873652, PMID 16214399, PMID 8944226, PMID 24549054, PMID 7772607, PMID 14702039, PMID 17974005

Pathway: De Novo Triacylglycerol Biosynthesis TG(a-25:0/12:0/19:0) (SMP0038772, PW039676)